Tryptophan metabolism in Escherichia coli KTE65
Subsystem of AGORA2 Escherichia coli KTE65, a genome-scale metabolic model of Escherichia coli KTE65, version 2.01. It holds 18 reactions and 29 genes.

reaction | equation | compartment | EC | gene rule | PMID
5-Hydroxy-L-Tryptophan Decarboxy-Lyase | 5-hydroxy-L-tryptophan + H+ => CO2 + Serotonin | cytosol | 4.1.1.28 | WP_001005584.1 or A1U3_RS03845 | -
5-Hydroxykynurenamine Decarboxy-Lyase | 5-hydroxykynurenine + H+ => 5-Hydroxykynurenamine + CO2 | cytosol | 4.1.1.28 | WP_001005584.1 or A1U3_RS03845 | -
Acetyl Coenzyme A C-Acetyltransferase | 2 Acetyl-CoA <=> Acetoacetyl-CoA + CoA | cytosol | 2.3.1.9 | (A1U3_RS12640 or WP_000531977.1 or WP_000438747.1 or A1U3_RS04385) or (WP_000656017.1 or WP_000786536.1 or A1U3_RS04385 or A1U3_RS09825 or A1U3_RS12640 or A1U3_RS13195) | -
anthranilate synthase | chorismate + L-glutamine => anthranilate + L-glutamate + H+ + Pyruvate | cytosol | 4.1.3.27 | 1182672.3.1330_1.peg or 1182672.3.1983_1.peg | -
anthranilate phosphoribosyltransferase | anthranilate + 5-Phospho-alpha-D-ribose 1-diphosphate => Diphosphate + N-(5-Phospho-D-ribosyl)anthranilate | cytosol | 2.4.2.18 | 1182672.3.1329_5.peg | -
phosphoribosylanthranilate isomerase | N-(5-Phospho-D-ribosyl)anthranilate <=> 1-(2-Carboxyphenylamino)-1-deoxy-D-ribulose 5-phosphate | cytosol | 5.3.1.24 | 1182672.3.1328_9_6.peg | -
indole-3-glycerol-phosphate synthase | 1-(2-Carboxyphenylamino)-1-deoxy-D-ribulose 5-phosphate + H+ => C-(3-Indolyl)-glycerol 3-phosphate + CO2 + H2O | cytosol | 4.1.1.48 | 1182672.3.1328_9_6.peg | -
tryptophan synthase (indoleglycerol phosphate) | C-(3-Indolyl)-glycerol 3-phosphate + L-serine => Glyceraldehyde 3-phosphate + H2O + L-tryptophan | cytosol | 4.2.1.20 | 1182672.3.1326_10.peg or 1182672.3.1327_11.peg | -
(1S,2R)-1-C-(indol-3-yl)glycerol 3-phosphate | C-(3-Indolyl)-glycerol 3-phosphate <=> Glyceraldehyde 3-phosphate + Indole | cytosol | 4.2.1.20 | (A1U3_RS17780 and A1U3_RS17785) or A1U3_RS23240 | -
tryptophan synthase (indole) | Indole + L-serine => H2O + L-tryptophan | cytosol | 4.2.1.122, 4.2.1.20 | (A1U3_RS17785 and A1U3_RS17780) or A1U3_RS23240 | -
L-Tryptophan Decarboxy-Lyase | H+ + L-tryptophan => CO2 + Tryptamine | cytosol | 4.1.1.28 | A1U3_RS03845 or WP_001005584.1 | -
Tryptophan 2-monooxygenase | O2 + L-tryptophan => CO2 + H2O + Indole-3-acetamide | cytosol | 1.13.12.3 | - | -
Tryptophanase (L-tryptophan) irreversible | H2O + L-tryptophan => Indole + Ammonium + Pyruvate | cytosol | - | - | -
anthranilate synthase 2 | chorismate + Ammonium => anthranilate + H2O + H+ + Pyruvate | cytosol | 4.1.3.27 | (A1U3_RS17770 and A1U3_RS17765) or (WP_000052170.1 or A1U3_RS23350) | -
5-(2-Formylethyl)-4,6-dihydroxypicolinate: NADP+ Oxidoreductase | 5-(beta-Formylethyl)-4,6-dihydroxypicolinate + H2O + NADP+ <=> 5-(beta-Carboxyethyl)-4,6-dihydroxypicolinate + 2 H+ + NADPH | cytosol | - | A1U3_RS06625 or WP_001289178.1 or WP_000799949.1 | -
5-(2-Formylethyl)-4,6-dihydroxypicolinate: NAD+ Oxidoreductase | 5-(beta-Formylethyl)-4,6-dihydroxypicolinate + H2O + NAD+ <=> 5-(beta-Carboxyethyl)-4,6-dihydroxypicolinate + 2 H+ + NADH | cytosol | - | WP_001289178.1 or A1U3_RS06625 or WP_000799949.1 | -
Catalase | 2 3-hydroxyanthranilate + 4 O2 => Cinnavalininate + 2 Hydrogen peroxide + 4 H+ + 2 superoxide | cytosol | 1.11.1.6 | A1U3_RS15975 or A1U3_RS03910 | -
Picolinic Acid Decarboxylase | cis,cis-2-amino-3-(3-oxoprop-1-enyl)but-2-enedioate + H+ => 2-aminomuconate 6-semialdehyde(1-) + CO2 | cytosol | 4.1.1.45 | WP_001309803.1 | -